One subsystem of 626522.3 (emmamglass/bacterialvaginosis_interactions), a genome-scale metabolic model of Alloprevotella tannerae ATCC 51259: 7 reactions and 9 genes.
The model file names no subsystems; reactions are grouped by the subsystem or pathway that their identifiers have in BiGG, VMH, KEGG or MetaCyc, so a group may be only a fragment of its pathway.
Gene identifiers with a prefix, such as alq:C7Y71_005080, appear to be sequence matches in KEGG and can belong to other species.

- beta-Lactose + H2O <=> beta D-Galactose + ALPHA-D-GLUCOSE in the cytosol. Lactose galactohydrolase (EC 3.2.1.108), encoded by alq:C7Y71_005080 or fls:GLV81_10835 or btho:Btheta7330_03323 or alus:STSP2_02529.
- UDP-glucose <=> UDP-galactose in the cytosol. 4-epimerase (EC 5.1.3.2), encoded by alq:C7Y71_001545 or pbt:ING2E5B_1901 or mtu:Rv0806c.
- D-Tagatose 6-phosphate + CTP <=> D-Tagatose 1,6-biphosphate + H+ + CDP in the cytosol. CTP:D-Tagatose 6-phosphate 1-phosphotransferase (EC 2.7.1.11), encoded by alq:C7Y71_001675.
- ITP + D-Tagatose 6-phosphate <=> H+ + IDP + D-Tagatose 1,6-biphosphate in the cytosol. ITP:D-Tagatose 6-phosphate 1-phosphotransferase (EC 2.7.1.11), encoded by alq:C7Y71_001675.
- UTP + D-Tagatose 6-phosphate <=> UDP + H+ + D-Tagatose 1,6-biphosphate in the cytosol. UTP:D-Tagatose 6-phosphate 1-phosphotransferase (EC 2.7.1.11), encoded by alq:C7Y71_001675.
- ATP + D-Tagatose 6-phosphate <=> ADP + H+ + D-Tagatose 1,6-biphosphate in the cytosol. ATP:D-tagatose-6-phosphate 1-phosphotransferase (EC 2.7.1.11, 2.7.1.144, 2.7.1.56), encoded by alq:C7Y71_001675.
- ATP + Galactose <=> D-Galactose 1-phosphate + ADP + H+ in the cytosol. ATP:D-galactose 1-phosphotransferase (EC 2.7.1.6), encoded by alq:C7Y71_001735.

Subsystem: Galactose metabolism